Monobactam biosynthesis - Candidatus Portiera aleyrodidarum BT-QVLC
KEGG pathway plo00261
Organism: Candidatus Portiera aleyrodidarum BT-QVLC (Prokaryotes > Bacteria > other Gammaproteobacteria > Portiera)
Derived from the reference map by orthology, which does not show that the pathway is active here.
Class: Metabolism > Biosynthesis of other secondary metabolites

## Reactions
* L-Aspartate => 4-Phospho-L-aspartate. ATP + L-Aspartate <=> ADP + 4-Phospho-L-aspartate (R00480, EC 2.7.2.4). Catalysed by aspartate kinase: C548_223.
* Pyruvate + L-Aspartate 4-semialdehyde => (2S,4S)-4-Hydroxy-2,3,4,5-tetrahydrodipicolinate. L-Aspartate 4-semialdehyde + Pyruvate <=> (2S,4S)-4-Hydroxy-2,3,4,5-tetrahydrodipicolinate + H2O (R10147, EC 4.3.3.7). Catalysed by 4-hydroxy-tetrahydrodipicolinate synthase: C548_140.

## Other genes on the map
* C548_034: aspartate-semialdehyde dehydrogenase [K00133; EC 1.2.1.11]
